Transport, extracellular in Homo sapiens (part 7 of 7)
Subsystem of biomass (sysbiolux/ISB705MetabolicNetworkModeling), a genome-scale metabolic model of Homo sapiens. It holds 1148 reactions and 235 genes.

947. Biotin Transport via Sodium Symport
   H2O [cytosol] + 2 Sodium [extracellular space] + ATP [cytosol] + Biotin [extracellular space] -> Hydrogen Ion [cytosol] + 2 Sodium [cytosol] + ADP [cytosol] + Phosphate [cytosol] + Biotin [cytosol]
   Genes: SLC5A6

948. Hydrolysis of Cholesterol Ester by Cholesterol Esterase, EC 3.1.1.13
   H2O + Cholesterol Ester -> Hydrogen Ion + R Total + Cholesterol  (extracellular space)
   Genes: LIPA

949. Rtotal Transport
   R Total [extracellular space] <-> R Total [cytosol]

950. Uptake of Rtotal
   ATP [cytosol] + CoA [cytosol] + R Total [extracellular space] -> Pyrophosphate [cytosol] + AMP [cytosol] + R Total Coenzyme A [cytosol]
   Genes: SLC27A4

951. Vesicular Transport
   Cholesterol [extracellular space] <-> Cholesterol [cytosol]

952. Cholesterol Efflux (ATP Depedent)
   H2O [cytosol] + ATP [cytosol] + Cholesterol [cytosol] -> Hydrogen Ion [cytosol] + ADP [cytosol] + Phosphate [cytosol] + Cholesterol [extracellular space]
   Genes: STARD3

953. Cytidine Transport (1:2 Na/Cytd Symport)
   2 Sodium [extracellular space] + Cytidine [extracellular space] -> 2 Sodium [cytosol] + Cytidine [cytosol]
   Genes: SLC28A3

954. Transport of Q10
   Ubiquinone-1 [extracellular space] <-> Ubiquinone-1 [cytosol]

955. "Acid Phosphatase (FMN), Extracellular"
   H2O + Flavin Mononucleotide -> Phosphate + Riboflavin  (extracellular space)
   Genes: ACP1 or ACP1 or ACP1 or ALPI

956. Riboflavin Transport (ATP Dependent)
   H2O [cytosol] + ATP [cytosol] + Riboflavin [extracellular space] -> Hydrogen Ion [cytosol] + ADP [cytosol] + Phosphate [cytosol] + Riboflavin [cytosol]
   Genes: SLC52A3

957. Postulated Transport Reaction
   Riboflavin [extracellular space] <-> Riboflavin [cytosol]

958. Secretion of Riboflavin
   H2O [cytosol] + ATP [cytosol] + Riboflavin [cytosol] -> Hydrogen Ion [cytosol] + ADP [cytosol] + Phosphate [cytosol] + Riboflavin [extracellular space]
   Genes: SLC52A2 or SLC52A1

959. Guanosine Transport in via Sodium (1:2) Symport
   2 Sodium [extracellular space] + Guanosine [extracellular space] -> 2 Sodium [cytosol] + Guanosine [cytosol]
   Genes: SLC28A3

960. Inosine Transport in via Sodium (1:2) Symport
   2 Sodium [extracellular space] + Inosine [extracellular space] -> 2 Sodium [cytosol] + Inosine [cytosol]
   Genes: SLC28A3

961. Release of Heme into the Blood
   Heme [cytosol] -> Heme [extracellular space]
   Genes: SLC46A1 or FLVCR1

962. Pantothenate Sodium Symporter Ii
   H2O [cytosol] + 2 Sodium [extracellular space] + ATP [cytosol] + Pantothenic acid [extracellular space] -> Hydrogen Ion [cytosol] + 2 Sodium [cytosol] + ADP [cytosol] + Phosphate [cytosol] + Pantothenic acid [cytosol]
   Genes: SLC5A6

963. Uptake of Rtotal2
   ATP [cytosol] + CoA [cytosol] + R Total 2 Position [extracellular space] -> Pyrophosphate [cytosol] + AMP [cytosol] + R Total 2 Coenzyme A [cytosol]
   Genes: SLC27A4

964. Thymidine Transport (1:2 Na/Thymd Symport)
   2 Sodium [extracellular space] + Thymidine [extracellular space] -> 2 Sodium [cytosol] + Thymidine [cytosol]
   Genes: SLC28A3

965. Transport of Uridine via Sodium Symport (1:2)
   2 Sodium [extracellular space] + Uridine [extracellular space] -> 2 Sodium [cytosol] + Uridine [cytosol]
   Genes: SLC28A3

966. Transport of 3- (4-Hydroxyphenyl)Pyruvate
   4-Hydroxyphenylpyruvic acid [extracellular space] <-> 4-Hydroxyphenylpyruvic acid [cytosol]

967. Transport of 5-Amino-1- (5-Phospho-D-Ribosyl)Imidazole-4-Carboxamide
   AICAR [extracellular space] <-> AICAR [cytosol]

968. Transport of Anthranilate
   2-Aminobenzoic acid [extracellular space] <-> 2-Aminobenzoic acid [cytosol]

969. Transport of L-Iduronate
   Iduronic acid [extracellular space] <-> Iduronic acid [cytosol]

970. Transport of 3-Hydroxyanthranilate
   3-Hydroxyanthranilic acid [extracellular space] <-> 3-Hydroxyanthranilic acid [cytosol]

971. Transport of Ethanolamine Phosphate
   O-Phosphoethanolamine [extracellular space] <-> O-Phosphoethanolamine [cytosol]

972. Transport of D-Glucuronate
   D-Glucuronic acid [extracellular space] <-> D-Glucuronic acid [cytosol]

973. Transport of UDP-Glucuronate
   Uridine diphosphate glucuronic acid [extracellular space] <-> Uridine diphosphate glucuronic acid [cytosol]

974. Transport of IMP
   Inosinic acid [extracellular space] <-> Inosinic acid [cytosol]

975. Transport of Orotidylic Acid
   Orotidylic acid [cytosol] <-> Orotidylic acid [extracellular space]

976. Water And Glycerol Transport by Aqp
   H2O [extracellular space] + Glycerol [extracellular space] <-> H2O [cytosol] + Glycerol [cytosol]
   Genes: AQP3 or AQP7 or AQP9 or AQP10

977. Lignocerate Transport by FATP
   ATP [cytosol] + CoA [cytosol] + Tetracosanoic acid [extracellular space] -> Pyrophosphate [cytosol] + AMP [cytosol] + Tetracosanoyl-CoA [cytosol]
   Genes: SLC27A1 or SLC27A2

978. Bile Acid Transport by ABCa8
   H2O [cytosol] + ATP [cytosol] + Taurocholic acid [extracellular space] -> Hydrogen Ion [cytosol] + ADP [cytosol] + Phosphate [cytosol] + Taurocholic acid [cytosol]
   Genes: ABCA8

979. Retinol Trasnport by Stra6
   Vitamin A [extracellular space] -> Vitamin A [cytosol]
   Genes: (RBP4 and STRA6 and RBP1) or (RBP4 and STRA6 and RBP2)

980. Folate Transport by Folate Receptors
   Folic acid [extracellular space] -> Folic acid [cytosol]
   Genes: FOLR1 or FOLR2 or FOLR3

981. Glycine Synthase (Ec 2.1.2.10)
   NADH + CO2 + Ammonia + "5,10-Methylene-THF" -> NAD + Glycine + Tetrahydrofolic acid  (mitochondrion)
   Genes: AMT

982. Transport of O-Acetylcarnitine
   Sodium [cytosol] + L-Acetylcarnitine [cytosol] <-> Sodium [extracellular space] + L-Acetylcarnitine [extracellular space]
   Genes: SLC22A5

983. Transport of O-Propanoylcarnitine
   Sodium [cytosol] + Propionylcarnitine [cytosol] -> Sodium [extracellular space] + Propionylcarnitine [extracellular space]
   Genes: SLC22A5

984. "Transport of O-Propanoylcarnitine, Sodium Symport"
   Propionylcarnitine [cytosol] <-> Propionylcarnitine [extracellular space]

985. "Transport of Cis-Aconitate, Extracellular"
   3 Sodium [cytosol] + cis-Aconitic acid [cytosol] <-> 3 Sodium [extracellular space] + cis-Aconitic acid [extracellular space]

986. Formation of Glycerol-3-Phosphate
   Glycerol 2-Phosphate <-> Glycerol 3-phosphate  (cytosol)

987. "Transport of Tetradecanoyl Carnitine, Sodium Symport"
   Sodium [cytosol] + Tetradecenoylcarnitine [cytosol] <-> Sodium [extracellular space] + Tetradecenoylcarnitine [extracellular space]

988. "Transport of 12-Hydroperoxyeicosa-5, 8, 10, 14-Tetraenoate, by FATP"
   H2O [cytosol] + ATP [cytosol] + 12(S)-HPETE [cytosol] -> Hydrogen Ion [cytosol] + ADP [cytosol] + Phosphate [cytosol] + 12(S)-HPETE [extracellular space]

989. Diffusion of 4-Acetamidobutanoate
   4-Acetamidobutanoic acid [extracellular space] <-> 4-Acetamidobutanoic acid [cytosol]

990. "Transport of 5(S)-HPETE, Diffusion"
   5(S)-Hydroperoxyeicosatetraenoic acid [cytosol] <-> 5(S)-Hydroperoxyeicosatetraenoic acid [extracellular space]

991. "Transport of Cholesta-5, 7-Dien-3Beta-Ol, Diffusion"
   7-Dehydrocholesterol [cytosol] <-> 7-Dehydrocholesterol [extracellular space]

992. "Transport of N-Acetylmethionine, Extracellular"
   Sodium [cytosol] + N-Acetyl-L-methionine [cytosol] <-> Sodium [extracellular space] + N-Acetyl-L-methionine [extracellular space]
   Genes: SLC13A3

993. "Transport of 14, 15-EET, Active Transport"
   H2O [cytosol] + ATP [cytosol] + "14,15-Epoxy-5,8,11-eicosatrienoic acid" [cytosol] -> Hydrogen Ion [cytosol] + ADP [cytosol] + Phosphate [cytosol] + "14,15-Epoxy-5,8,11-eicosatrienoic acid" [extracellular space]

994. "Transport of 12S-HHT, FATP"
   H2O [cytosol] + ATP [cytosol] + "(12S)-12-hydroxyheptadeca-5,8,10-trienoic acid (12S-HHT)" [cytosol] -> Hydrogen Ion [cytosol] + ADP [cytosol] + Phosphate [cytosol] + "(12S)-12-hydroxyheptadeca-5,8,10-trienoic acid (12S-HHT)" [extracellular space]

995. "Transport of Cis, Cis-11, 14-Eicosadienoyl Coenzyme A, Diffusion"
   Eicosadienoic acid [cytosol] <-> Eicosadienoic acid [extracellular space]

996. Transport of Elaidic Carnitine by Diffusion
   Elaidic carnitine [cytosol] <-> Elaidic carnitine [extracellular space]

997. "Transport of Hexanoate, Cytosol"
   Hexanoyl-CoA [cytosol] <-> Hexanoyl-CoA [extracellular space]

998. Transport of (R)-Mevalonate
   Mevalonic acid [cytosol] <-> Mevalonic acid [extracellular space]

999. "Transport of N- (Omega)-Hydroxyarginine, Diffusion"
   N-(o)-Hydroxyarginine [cytosol] <-> N-(o)-Hydroxyarginine [extracellular space]

1000. Transport of Phenylacetate by Diffusion
   Phenylacetic acid [cytosol] <-> Phenylacetic acid [extracellular space]

1001. Transport of Estriol
   H2O [cytosol] + ATP [cytosol] + Estriol [cytosol] -> Hydrogen Ion [cytosol] + ADP [cytosol] + Phosphate [cytosol] + Estriol [extracellular space]

1002. Transport of Metanephrine
   Metanephrine [extracellular space] <-> Metanephrine [cytosol]

1003. "Transport of Trehalose, Reversible"
   Trehalose [extracellular space] <-> Trehalose [cytosol]

1004. Transport of Retinal
   Retinal [cytosol] <-> Retinal [extracellular space]

1005. "Transport of Maltotetraose, Reversible"
   Maltotetraose [extracellular space] <-> Maltotetraose [cytosol]

1006. "Transport of 5,6,7,8-Tetrahydrobiopterin"
   Tetrahydrobiopterin [cytosol] <-> Tetrahydrobiopterin [extracellular space]

1007. Ce2512Te
   Erucic acid [cytosol] <-> Erucic acid [extracellular space]

1008. "Transport of F1Alpha, Lysosomal"
   F1Alpha [extracellular space] <-> F1Alpha [lysosome]

1009. Transport of Phosphorylase-Limit Dextrin
   "Phosphorylase-Limit Dextrin (Glycogenin-1,6{4[1,4-Glc], 4[1,4-Glc]})" [cytosol] <-> "Phosphorylase-Limit Dextrin (Glycogenin-1,6{4[1,4-Glc], 4[1,4-Glc]})" [extracellular space]

1010. CO2 Transporter via Diffusion
   CO2 [extracellular space] <-> CO2 [cytosol]

1011. H2O Transport via Diffusion
   H2O [extracellular space] <-> H2O [cytosol]

1012. O2 Transport (Diffusion)
   Oxygen [extracellular space] <-> Oxygen [cytosol]

1013. Transport of Guanine
   Guanine [extracellular space] <-> Guanine [cytosol]
   Genes: SLC29A2

1014. Hypoxanthine Transport
   Hypoxanthine [extracellular space] <-> Hypoxanthine [cytosol]
   Genes: SLC29A2

1015. D-Xylose Reversible Transport
   D-Xylose [extracellular space] <-> D-Xylose [cytosol]

1016. Transport of Pyridoxine via Diffusion
   Pyridoxine [extracellular space] <-> Pyridoxine [cytosol]

1017. "Transport of 14, 15-DIHETE, Diffusion"
   "14,15-Dihete" [extracellular space] -> "14,15-Dihete" [cytosol]

1018. Transport of 1-Alkyl 2-Acteylglycerol 3-Phosphocholine
   H2O [cytosol] + ATP [cytosol] + PC(18:1(9Z)e/2:0) [cytosol] -> Hydrogen Ion [cytosol] + ADP [cytosol] + Phosphate [cytosol] + PC(18:1(9Z)e/2:0) [extracellular space]
   Genes: ABCB4 or ABCA1 or ATP8B1 or ATP8B2 or ATP10A

1019. Transport of 1-Phosphatidyl-1D-Myo-Inositol
   1-Phosphatidyl-1D-Myo-Inositol [cytosol] -> 1-Phosphatidyl-1D-Myo-Inositol [extracellular space]

1020. "1-Alkyl 2-Acylglycerol 3-Phosphocholine Transport, Vescicular"
   LysoPC(O-18:0) [extracellular space] -> LysoPC(O-18:0) [cytosol]

1021. "Transport of 2-Hydroxy-Glutarate, Extracellular"
   2-Hydroxy-Glutarate [cytosol] -> 2-Hydroxy-Glutarate [extracellular space]

1022. "Transport of Glutarate, Extracellular"
   Glutaric acid [cytosol] -> Glutaric acid [extracellular space]

1023. "Transport of Trans, Cis, Cis-2, 11, 14-Eicosatrienoic Acid"
   H2O [cytosol] + ATP [cytosol] + "Trans,Cis,Cis-2,11,14-Eicosatrienoic Acid" [cytosol] -> Hydrogen Ion [cytosol] + ADP [cytosol] + Phosphate [cytosol] + "Trans,Cis,Cis-2,11,14-Eicosatrienoic Acid" [extracellular space]

1024. "Transport of 5Alpha-Androstane-3Alpha, 17Beta-Diol, Extracellular"
   H2O [cytosol] + ATP [cytosol] + Dihydroandrosterone [cytosol] -> Hydrogen Ion [cytosol] + ADP [cytosol] + Phosphate [cytosol] + Dihydroandrosterone [extracellular space]
   Genes: ABCB1

1025. Facilitated Diffusion via Aquaporin into Extracellular Space
   Methylamine [cytosol] <-> Methylamine [extracellular space]
   Genes: AQP8

1026. "N (8)-Acetylspermidinium Transport, Cytosol"
   N8-Acetylspermidine [cytosol] <-> N8-Acetylspermidine [extracellular space]
   Genes: SLC22A1

1027. Facilitated Diffusion Through Uniport Oct2 into Extracellular Space
   (R)-Salsolinol [cytosol] <-> (R)-Salsolinol [extracellular space]
   Genes: SLC22A2

1028. Transport by ABCg2 into Extracellular Space
   H2O [cytosol] + ATP [cytosol] + Protoporphyrin IX [cytosol] -> Hydrogen Ion [cytosol] + ADP [cytosol] + Phosphate [cytosol] + Protoporphyrin IX [extracellular space]
   Genes: ABCG2

1029. Transport in via Sodium Symport into Extracellular Space
   Sodium [extracellular space] + Selenomethionine [extracellular space] -> Sodium [cytosol] + Selenomethionine [cytosol]
   Genes: SLC38A1 or SLC6A14 or SLC38A2 or SLC22A5 or (SLC6A19 and CLTRN) or (SLC6A19 and ACE2)

1030. Assumed Passive Diffusion into Extracellular Space
   Selenomethionine [extracellular space] <-> Selenomethionine [cytosol]

1031. Transport by Folr into Extracellular Space
   "5,10-Methylene-THF" [extracellular space] -> "5,10-Methylene-THF" [cytosol]
   Genes: FOLR1 or FOLR2 or FOLR3

1032. Transport by Ent1/Ent2 into Extracellular Space
   Dihydrobiopterin [extracellular space] <-> Dihydrobiopterin [cytosol]
   Genes: SLC29A2 or SLC29A1

1033. " (3, 4-Dihydroxyphenyl)Acetate (Dopac) Transport, Cytosol"
   "3,4-Dihydroxybenzeneacetic acid" [cytosol] <-> "3,4-Dihydroxybenzeneacetic acid" [extracellular space]
   Genes: SLC22A8 or SLC22A6

1034. "3, 4-Dihydroxymandelate Transport, Cytosol"
   "3,4-Dihydroxymandelic acid" [cytosol] <-> "3,4-Dihydroxymandelic acid" [extracellular space]
   Genes: SLC22A8 or SLC22A6

1035. "5-Methoxytryptophol Transport, Cytosol"
   5-Methoxytryptophol [cytosol] <-> 5-Methoxytryptophol [extracellular space]
   Genes: SLC22A8 or SLC22A6

1036. Assumed Passive Diffusion into Extracellular Space
   Uroporphyrin I [cytosol] <-> Uroporphyrin I [extracellular space]

1037. Passive Diffusion into Extracellular Space
   Coproporphyrin III [cytosol] -> Coproporphyrin III [extracellular space]

1038. Assumed Passive Diffusion into Extracellular Space
   Porphobilinogen [cytosol] <-> Porphobilinogen [extracellular space]

1039. Assumed Passive Diffusion into Extracellular Space
   Gluconic acid [cytosol] <-> Gluconic acid [extracellular space]

1040. Assumed Passive Diffusion into Extracellular Space
   Malondialdehyde [cytosol] <-> Malondialdehyde [extracellular space]

1041. Assumed Passive Diffusion into Extracellular Space
   Imidazoleacetic acid [extracellular space] <-> Imidazoleacetic acid [cytosol]

1042. Passive Diffusion into Extracellular Space
   Sphinganine [extracellular space] <-> Sphinganine [cytosol]

1043. Transport of 5-S-Glutathionyl-Dopamine
   H2O [cytosol] + ATP [cytosol] + 5-S-Glutathionyl-Dopamine [cytosol] -> Hydrogen Ion [cytosol] + ADP [cytosol] + Phosphate [cytosol] + 5-S-Glutathionyl-Dopamine [extracellular space]
   Genes: RALBP1 or ABCC1

1044. "Transport of 6, 7-Dihydroxy-1, 2, 3, 4-Tetrahydroisoquinoline"
   "1,2-Dehydrosalsolinol" [cytosol] <-> "1,2-Dehydrosalsolinol" [extracellular space]

1045. Ganglioside Ga1 (Asialo Gm1) Endocytosis
   Ganglioside GA1 (d18:1/12:0) [extracellular space] -> Ganglioside GA1 (d18:1/12:0) [lysosome]

1046. Ganglioside Gm1 Endocytosis
   Ganglioside Gm1 [extracellular space] -> Ganglioside Gm1 [lysosome]

1047. HMR 0167
   Caproate (6:0) [extracellular space] <-> Caproate (6:0) [cytosol]
   Genes: SLC27A6 or FABP3 or SLC27A1 or CD36 or SLC27A3 or FABP2 or FABP1 or FABP7 or FABP5 or SLC27A4 or FABP6 or FABP4 or FABP12 or FABP9

1048. HMR 0770, EC 2.4.99.9
   D-Glucosyl-N-Acylsphingosine [cytosol] <-> D-Glucosyl-N-Acylsphingosine [extracellular space]
   Genes: GLTP

1049. HMR_8877
   2 Sodium [extracellular space] + D-Galactose [extracellular space] -> 2 Sodium [cytosol] + D-Galactose [cytosol]
   Genes: SLC5A1

1050. HMR 9187
   "Alpha-D-Glucose 1,6-bisphosphate" [cytosol] <-> "Alpha-D-Glucose 1,6-bisphosphate" [extracellular space]

1051. HMR 9191, EC 1.2.1.36
   D-Serine [extracellular space] -> D-Serine [cytosol]
   Genes: SLC7A10 or SLC3A2

1052. HMR 9639, EC 2.1.1.43
   Alloxan [cytosol] <-> Alloxan [extracellular space]

1053. Glucuronidated bile acid excretion (CA-24G)
   H2O [cytosol] + ATP [cytosol] + "Cholic acid-24glucuronide, CA-24G" [cytosol] -> Hydrogen Ion [cytosol] + ADP [cytosol] + Phosphate [cytosol] + "Cholic acid-24glucuronide, CA-24G" [extracellular space]
   Genes: ABCC3 or ABCC3 or ABCC3 or ABCC2 or ABCG2

1054. Glucuronidated Compound Transport (CA-24G)
   "Cholic acid-24glucuronide, CA-24G" [cytosol] <-> "Cholic acid-24glucuronide, CA-24G" [endoplasmic reticulum]

1055. Glucuronidated bile acid excretion (CDCA-24G)
   H2O [cytosol] + ATP [cytosol] + "Chenodeoxycholic acid-24glucuronide, CDCA-24G" [cytosol] -> Hydrogen Ion [cytosol] + ADP [cytosol] + Phosphate [cytosol] + "Chenodeoxycholic acid-24glucuronide, CDCA-24G" [extracellular space]
   Genes: ABCC3 or ABCB11 or ABCC3 or ABCC3 or ABCC2 or ABCG2

1056. Glucuronidated Compound Transport (CDCA-24G)
   "Chenodeoxycholic acid-24glucuronide, CDCA-24G" [cytosol] <-> "Chenodeoxycholic acid-24glucuronide, CDCA-24G" [endoplasmic reticulum]

1057. Glucuronidated bile acid excretion (CDCA-3G)
   H2O [cytosol] + ATP [cytosol] + "Chenodeoxycholic acid-3glucuronide, CDCA-3G" [cytosol] -> Hydrogen Ion [cytosol] + ADP [cytosol] + Phosphate [cytosol] + "Chenodeoxycholic acid-3glucuronide, CDCA-3G" [extracellular space]
   Genes: ABCC3 or ABCB11 or ABCC3 or ABCC3 or ABCC2 or ABCG2

1058. Glucuronidated Compound Transport (CDCA-3G)
   "Chenodeoxycholic acid-3glucuronide, CDCA-3G" [cytosol] <-> "Chenodeoxycholic acid-3glucuronide, CDCA-3G" [endoplasmic reticulum]

1059. Glucuronidated bile acid excretion (DCA-24g)
   H2O [cytosol] + ATP [cytosol] + "Deoxycholic acid-24glucuronide, CDA-24G" [cytosol] -> Hydrogen Ion [cytosol] + ADP [cytosol] + Phosphate [cytosol] + "Deoxycholic acid-24glucuronide, CDA-24G" [extracellular space]
   Genes: ABCC3 or ABCB11 or ABCC3 or ABCC3 or ABCC2 or ABCG2

1060. Glucuronidated Compound Transport (DCA-24g)
   "Deoxycholic acid-24glucuronide, CDA-24G" [cytosol] <-> "Deoxycholic acid-24glucuronide, CDA-24G" [endoplasmic reticulum]

1061. Glucuronidated bile acid excretion (DCA-3G)
   H2O [cytosol] + ATP [cytosol] + Deoxycholic acid 3-glucuronide [cytosol] -> Hydrogen Ion [cytosol] + ADP [cytosol] + Phosphate [cytosol] + Deoxycholic acid 3-glucuronide [extracellular space]
   Genes: ABCC3 or ABCB11 or ABCC3 or ABCC3 or ABCC2 or ABCG2

1062. Glucuronidated Compound Transport (DCA-3G)
   Deoxycholic acid 3-glucuronide [cytosol] <-> Deoxycholic acid 3-glucuronide [endoplasmic reticulum]

1063. Glucuronidated bile acid excretion (HCA-24G)
   H2O [cytosol] + ATP [cytosol] + "Hyocholic acid-24glucuronide, HCA-24G" [cytosol] -> Hydrogen Ion [cytosol] + ADP [cytosol] + Phosphate [cytosol] + "Hyocholic acid-24glucuronide, HCA-24G" [extracellular space]
   Genes: ABCC3 or ABCB11 or ABCC3 or ABCC3 or ABCC2 or ABCG2

1064. Glucuronidated Compound Transport (HCA-24G)
   "Hyocholic acid-24glucuronide, HCA-24G" [cytosol] <-> "Hyocholic acid-24glucuronide, HCA-24G" [endoplasmic reticulum]

1065. Glucuronidated bile acid excretion (HCA-6G)
   H2O [cytosol] + ATP [cytosol] + "Hyocholic acid-6glucuronide, HCA-6G" [cytosol] -> Hydrogen Ion [cytosol] + ADP [cytosol] + Phosphate [cytosol] + "Hyocholic acid-6glucuronide, HCA-6G" [extracellular space]
   Genes: ABCC3 or ABCB11 or ABCC3 or ABCC3 or ABCC2 or ABCG2

1066. Glucuronidated Compound Transport (HCA-6G)
   "Hyocholic acid-6glucuronide, HCA-6G" [cytosol] <-> "Hyocholic acid-6glucuronide, HCA-6G" [endoplasmic reticulum]

1067. Androsterone Transport
   Androsterone [extracellular space] <-> Androsterone [cytosol]

1068. Benzoate Transport (Diffusion)
   Benzoic acid [extracellular space] <-> Benzoic acid [cytosol]

1069. Beta-Carotene Transport via Diffusion
   B-Carotene [extracellular space] <-> B-Carotene [cytosol]

1070. Fatty Acid Electroneutral Transport
   Sodium [cytosol] + Docosahexaenoic acid [cytosol] <-> Sodium [extracellular space] + Docosahexaenoic acid [extracellular space]
   Genes: SLC27A5 or SLC27A2

1071. Transport of Leukotriene A4
   Leukotriene A4 [extracellular space] <-> Leukotriene A4 [cytosol]
   Genes: SLC22A10

1072. Octanoate Transport via Diffusion
   Caprylic acid [extracellular space] <-> Caprylic acid [cytosol]

1073. Fatty Acid Transport via Diffusion
   Phytanic acid [extracellular space] <-> Phytanic acid [cytosol]

1074. Fatty Acid Retinol Efflux
   Fatty Acid Retinol [cytosol] -> Fatty Acid Retinol [extracellular space]

1075. "Transport of (2S,3R)-2-Azaniumyl-3-Hydroxyoctadecyl Phosphate"
   Sphinganine 1-phosphate [cytosol] <-> Sphinganine 1-phosphate [extracellular space]

1076. Facilitated Diffusion
   Uridine triphosphate [cytosol] <-> Uridine triphosphate [extracellular space]

1077. Transport Reaction
   Xanthurenic acid [cytosol] <-> Xanthurenic acid [extracellular space]

1078. Transport of Choline Phosphate
   Phosphorylcholine [extracellular space] <-> Phosphorylcholine [cytosol]

1079. Transport of dCMP
   dCMP [extracellular space] <-> dCMP [cytosol]

1080. Transport of Dihydroxyacetone Phosphate
   Dihydroxyacetone phosphate [extracellular space] <-> Dihydroxyacetone phosphate [cytosol]

1081. Transport of Isocitrate
   Isocitric acid [extracellular space] <-> Isocitric acid [cytosol]

1082. Transport of Xanthine
   Xanthine [extracellular space] <-> Xanthine [cytosol]

1083. "Transport of S-Adenosyl-L-Methionine, Paracellular Transport"
   S-Adenosylmethionine [cytosol] <-> S-Adenosylmethionine [extracellular space]
   Genes: SLC25A26 or SLC25A26 or SLC25A26

1084. "Transport of N6, N6, N6-Trimethyl-L-Lysine, Diffusion"
   "N6,N6,N6-Trimethyl-L-lysine" [cytosol] <-> "N6,N6,N6-Trimethyl-L-lysine" [extracellular space]

1085. Transport of Homocystine
   L-Homocystine [extracellular space] <-> L-Homocystine [cytosol]

1086. "De-Fuc Form of Pa6 (W/O Peptide Linkage) Transport, Lysosome to Extracellular"
   De-Fuc Form Of Pa6 (Wo Peptide Linkage) [extracellular space] <-> De-Fuc Form Of Pa6 (Wo Peptide Linkage) [cytosol]

1087. Transport of Pyridoxamine via Diffusion
   Pyridoxamine [extracellular space] <-> Pyridoxamine [cytosol]

1088. "Transport of 15(S)-HEPE, Diffusion"
   "15S-hydroxy-5Z,8Z,11Z,13E,17Z-eicosapentaenoic acid" [extracellular space] -> "15S-hydroxy-5Z,8Z,11Z,13E,17Z-eicosapentaenoic acid" [cytosol]

1089. "Extracellular Transport of Sphingomyeline, Active Transport"
   H2O [cytosol] + ATP [cytosol] + Sphingomyelin [cytosol] -> Hydrogen Ion [cytosol] + ADP [cytosol] + Phosphate [cytosol] + Sphingomyelin [extracellular space]
   Genes: ABCB1 or ABCC1

1090. Endocytosis of Sphingomyelin
   H2O [lysosome] + ATP [lysosome] + Sphingomyelin [extracellular space] -> Hydrogen Ion [lysosome] + Phosphate [lysosome] + Sphingomyelin [lysosome] + ADP [lysosome]

1091. "Transport of Sphingomyelin (D18:0/24:0), Active Transport"
   H2O [cytosol] + ATP [cytosol] + "Sm (D18:0/24:0), Sphingomyelin" [cytosol] -> Hydrogen Ion [cytosol] + ADP [cytosol] + Phosphate [cytosol] + "Sm (D18:0/24:0), Sphingomyelin" [extracellular space]
   Genes: ABCB1 or ABCC1

1092. "Transport of Succinic Semialdehyde, Extracellular Space"
   Ecgonine methyl ester [cytosol] <-> Ecgonine methyl ester [extracellular space]

1093. Assumed Passive Diffusion into Extracellular Space
   Propylene glycol [cytosol] <-> Propylene glycol [extracellular space]

1094. Assumed Passive Diffusion into Extracellular Space
   L-Threo-2-pentulose [cytosol] <-> L-Threo-2-pentulose [extracellular space]

1095. Assumed Passive Diffusion into Extracellular Space
   D-Xylulose [cytosol] <-> D-Xylulose [extracellular space]

1096. Passive Diffusion into Extracellular Space
   Sphingosine [cytosol] <-> Sphingosine [extracellular space]

1097. Assumed Passive Diffusion into Extracellular Space
   2-Arachidonylglycerol [cytosol] <-> 2-Arachidonylglycerol [extracellular space]

1098. Transport (ATP-Dependent) into Extracellular Space
   H2O [cytosol] + ATP [cytosol] + Pristanic acid [cytosol] -> Hydrogen Ion [cytosol] + ADP [cytosol] + Phosphate [cytosol] + Pristanic acid [extracellular space]

1099. Transport of Cocaine
   Cocaine [extracellular space] <-> Cocaine [cytosol]

1100. Glucuronidated bile acid excretion (LCA-24G)
   H2O [cytosol] + ATP [cytosol] + "Lithocholic acid-24glucuronide, CDCA-24G" [cytosol] -> Hydrogen Ion [cytosol] + ADP [cytosol] + Phosphate [cytosol] + "Lithocholic acid-24glucuronide, CDCA-24G" [extracellular space]
   Genes: ABCC3 or ABCB11 or ABCC3 or ABCC3 or ABCC2 or ABCG2

1101. Glucuronidated Compound Transport (LCA-24G)
   "Lithocholic acid-24glucuronide, CDCA-24G" [cytosol] <-> "Lithocholic acid-24glucuronide, CDCA-24G" [endoplasmic reticulum]

1102. Glucuronidated bile acid excretion (LCA-3G)
   H2O [cytosol] + ATP [cytosol] + "Lithocholic acid-3glucuronide, CDCA-3G" [cytosol] -> Hydrogen Ion [cytosol] + ADP [cytosol] + Phosphate [cytosol] + "Lithocholic acid-3glucuronide, CDCA-3G" [extracellular space]
   Genes: ABCC3 or ABCB11 or ABCC3 or ABCC3 or ABCC2 or ABCG2

1103. Glucuronidated Compound Transport (LCA-3G)
   "Lithocholic acid-3glucuronide, CDCA-3G" [cytosol] <-> "Lithocholic acid-3glucuronide, CDCA-3G" [endoplasmic reticulum]

1104. 25 Trihydroxy Cholesterol Transport
   "7-a,25-Dihydroxycholesterol" [cytosol] <-> "7-a,25-Dihydroxycholesterol" [extracellular space]

1105. "Transport of (24S)-24-Hydroxycholesterol, Extracellular Space, within Lipoproteins"
   24-Hydroxycholesterol [cytosol] -> 24-Hydroxycholesterol [extracellular space]

1106. "Transport of 25-Hydroxycholesterol, Extracellular Space, within Lipoproteins"
   25-Hydroxycholesterol [cytosol] -> 25-Hydroxycholesterol [extracellular space]

1107. Bile salt transport (hyodeoxycholic acid)
   Hyodesoxycholic Acid [cytosol] <-> Hyodesoxycholic Acid [endoplasmic reticulum]

1108. 5-Hydroxy-L-Tryptophan Secretion via Secretory Vesicle (ATP Driven), EC 1.13.11.52
   H2O [cytosol] + 5-Hydroxy-L-tryptophan [cytosol] + ATP [cytosol] -> Hydrogen Ion [cytosol] + ADP [cytosol] + Phosphate [cytosol] + 5-Hydroxy-L-tryptophan [extracellular space]
   Genes: SLC18A1 or SLC18A2

1109. "Tyraminium Transport, Cytosol"
   Tyramine [cytosol] -> Tyramine [extracellular space]
   Genes: SLC29A4

1110. Transport of L-Kynurenine
   L-Kynurenine [extracellular space] <-> L-Kynurenine [cytosol]
   Genes: SLC43A1 or SLC43A2

1111. 4-Aminobutyrate Reversible Transport in via Sodium Symport (1:2)
   2 Sodium [extracellular space] + gamma-Aminobutyric acid [extracellular space] <-> gamma-Aminobutyric acid [cytosol] + 2 Sodium [cytosol]
   Genes: SLC6A1 or SLC6A11 or SLC6A13 or SLC6A12

1112. GABA Secretion via Secretory Vesicle (ATP Driven)
   H2O [cytosol] + gamma-Aminobutyric acid [cytosol] + ATP [cytosol] -> Hydrogen Ion [cytosol] + gamma-Aminobutyric acid [extracellular space] + ADP [cytosol] + Phosphate [cytosol]
   Genes: SLC32A1

1113. Fatty Acid Transport via Diffusion
   Arachidonic acid [extracellular space] <-> Arachidonic acid [cytosol]
   Genes: SLC27A5

1114. Fatty Acid Electroneutral Transport
   Sodium [cytosol] + Arachidonic acid [cytosol] <-> Sodium [extracellular space] + Arachidonic acid [extracellular space]
   Genes: SLC27A5

1115. Arachidonate (N-C18:1) Transport by FATP
   ATP [cytosol] + CoA [cytosol] + Arachidonic acid [extracellular space] -> Pyrophosphate [cytosol] + AMP [cytosol] + Arachidonyl-CoA [cytosol]
   Genes: SLC27A1 or SLC27A4

1116. Creatine Transport (Sodium Symport) (2:1)
   2 Sodium [extracellular space] + Creatine [extracellular space] <-> 2 Sodium [cytosol] + Creatine [cytosol]
   Genes: SLC6A8 or SLC6A10P

1117. Neurotransmitter:Sodium Symporter (Nss) Tcdb:2.A.22.3.4
   Creatine [cytosol] <-> Creatine [extracellular space]
   Genes: SLC6A8

1118. Fatty Acid Electroneutral Transport
   Sodium [cytosol] + Palmitic acid [cytosol] <-> Sodium [extracellular space] + Palmitic acid [extracellular space]
   Genes: SLC27A1 or SLC27A4 or SLC27A1 or SLC27A3

1119. Transport of Hexadecanoate, EC 6.2.1.3
   ATP [cytosol] + CoA [cytosol] + Palmitic acid [extracellular space] -> Pyrophosphate [cytosol] + AMP [cytosol] + Palmityl-CoA [cytosol]
   Genes: SLC27A4

1120. Fatty Acid Transport via Diffusion
   Palmitic acid [extracellular space] <-> Palmitic acid [cytosol]
   Genes: SLC27A5

1121. Phosphatidylglycerol Transport
   Phosphatidylglycerol [extracellular space] <-> Phosphatidylglycerol [cytosol]

1122. Phosphatidylglycerol Transport by ABCa3
   H2O [cytosol] + ATP [cytosol] + Phosphatidylglycerol [cytosol] -> Hydrogen Ion [cytosol] + ADP [cytosol] + Phosphate [cytosol] + Phosphatidylglycerol [extracellular space]
   Genes: ABCA3

1123. Efflux of Alpha-Tocopherol into the Lyphatics in Chylomicrons
   H2O [cytosol] + ATP [cytosol] + Alpha-Tocopherol [cytosol] -> Hydrogen Ion [cytosol] + ADP [cytosol] + Phosphate [cytosol] + Alpha-Tocopherol [extracellular space]
   Genes: ABCA1

1124. Vitamin E Transport by Scarb1
   Alpha-Tocopherol [extracellular space] -> Alpha-Tocopherol [cytosol]
   Genes: SCARB1 and NPC1L1

1125. "Transport of 6Z,9Z-Octadecadienoylcarnitine"
   Sodium [cytosol] + "6Z,9Z-Octadecadienoylcarnitine" [cytosol] -> Sodium [extracellular space] + "6Z,9Z-Octadecadienoylcarnitine" [extracellular space]
   Genes: SLC22A5

1126. "Transport of 6Z,9Z-Octadecadienoylcarnitine"
   "6Z,9Z-Octadecadienoylcarnitine" [extracellular space] <-> "6Z,9Z-Octadecadienoylcarnitine" [cytosol]

1127. Transport of L-Oleoylcarnitine
   Sodium [cytosol] + Oleoylcarnitine [cytosol] -> Sodium [extracellular space] + Oleoylcarnitine [extracellular space]
   Genes: SLC22A5

1128. Transport of L-Oleoylcarnitine
   Oleoylcarnitine [extracellular space] <-> Oleoylcarnitine [cytosol]

1129. Transport of O-Octadecanoyl-R-Carnitine
   Sodium [cytosol] + O-Octadecanoyl-R-Carnitine [cytosol] -> Sodium [extracellular space] + O-Octadecanoyl-R-Carnitine [extracellular space]
   Genes: SLC22A5

1130. Transport of O-Octadecanoyl-R-Carnitine
   O-Octadecanoyl-R-Carnitine [extracellular space] <-> O-Octadecanoyl-R-Carnitine [cytosol]

1131. Transport of L-Palmitoylcarnitine
   Sodium [cytosol] + L-Palmitoylcarnitine [cytosol] -> Sodium [extracellular space] + L-Palmitoylcarnitine [extracellular space]
   Genes: SLC22A5

1132. Transport of L-Palmitoylcarnitine
   L-Palmitoylcarnitine [extracellular space] <-> L-Palmitoylcarnitine [cytosol]

1133. Transport of Palmitoleoyl-Carnitine
   Sodium [cytosol] + Palmitoleoyl-Carnitine [cytosol] -> Sodium [extracellular space] + Palmitoleoyl-Carnitine [extracellular space]
   Genes: SLC22A5

1134. Transport of Palmitoleoyl-Carnitine
   Palmitoleoyl-Carnitine [extracellular space] <-> Palmitoleoyl-Carnitine [cytosol]

1135. Transport of 11-Cis-Eicosenoate
   H2O [cytosol] + ATP [cytosol] + Eicosenoic acid [cytosol] -> Hydrogen Ion [cytosol] + ADP [cytosol] + Phosphate [cytosol] + Eicosenoic acid [extracellular space]

1136. "Transport of 11-Cis-Eicosenoate, Active"
   H2O [cytosol] + ATP [cytosol] + Eicosenoic acid [extracellular space] -> Hydrogen Ion [cytosol] + ADP [cytosol] + Phosphate [cytosol] + Eicosenoic acid [cytosol]
   Genes: SLC27A1 or SLC27A2 or SLC27A3 or SLC27A4 or SLC27A5 or SLC27A6

1137. "Transport of 15-Tetracosenoate, Diffusion"
   Nervonic acid [cytosol] <-> Nervonic acid [extracellular space]

1138. "Transport of 15-Tetracosenoate, Diffusion"
   H2O [cytosol] + ATP [cytosol] + Nervonic acid [extracellular space] -> Hydrogen Ion [cytosol] + ADP [cytosol] + Phosphate [cytosol] + Nervonic acid [cytosol]
   Genes: SLC27A1 or SLC27A2 or SLC27A3 or SLC27A4 or SLC27A5 or SLC27A6

1139. "Transport of 15-Hydroxy- (8Z, 11Z, 13E)-Eicosatrienoate, Active Transport"
   H2O [cytosol] + ATP [cytosol] + 15(S)-Hydroxyeicosatrienoic acid [cytosol] -> Hydrogen Ion [cytosol] + ADP [cytosol] + Phosphate [cytosol] + 15(S)-Hydroxyeicosatrienoic acid [extracellular space]

1140. "Transport of 15-Hydroxy- (8Z, 11Z, 13E)-Eicosatrienoate, Active"
   H2O [cytosol] + ATP [cytosol] + 15(S)-Hydroxyeicosatrienoic acid [extracellular space] -> Hydrogen Ion [cytosol] + ADP [cytosol] + Phosphate [cytosol] + 15(S)-Hydroxyeicosatrienoic acid [cytosol]
   Genes: SLC27A1 or SLC27A2 or SLC27A3 or SLC27A4 or SLC27A5 or SLC27A6

1141. Transport of 1-Pentadecanoylglycerophosphoethanolamine (C15:0 Pe)
   H2O [cytosol] + ATP [cytosol] + 1-Pentadecanoylglycerophosphoethanolamine (C15:0 Pe) [cytosol] -> Hydrogen Ion [cytosol] + ADP [cytosol] + Phosphate [cytosol] + 1-Pentadecanoylglycerophosphoethanolamine (C15:0 Pe) [extracellular space]
   Genes: ATP11A or ATP11C

1142. "Transport of 1-Pentadecanoylglycerophosphoethanolamine (C15:0 Pe), Vescicular"
   1-Pentadecanoylglycerophosphoethanolamine (C15:0 Pe) [extracellular space] -> 1-Pentadecanoylglycerophosphoethanolamine (C15:0 Pe) [cytosol]

1143. Uptake via Octn2 Transporter into Extracellular Space
   Sodium [extracellular space] + Trans-Hexadec-2-Enoyl Carnitine [extracellular space] -> Sodium [cytosol] + Trans-Hexadec-2-Enoyl Carnitine [cytosol]
   Genes: SLC22A5 or SLC1A5

1144. Passive Diffusion into Extracellular Space
   Trans-Hexadec-2-Enoyl Carnitine [cytosol] <-> Trans-Hexadec-2-Enoyl Carnitine [extracellular space]
   Genes: SLC22A5 or SLC1A5

1145. Adrenaline Secretion via Secretory Vesicle (ATP Driven)
   H2O [cytosol] + Epinephrine [cytosol] + ATP [cytosol] -> Hydrogen Ion [cytosol] + ADP [cytosol] + Phosphate [cytosol] + Epinephrine [extracellular space]
   Genes: SLC18A1 or SLC18A2

1146. "Adrenaline (Epinephrine) Transport, Uniport"
   Epinephrine [extracellular space] <-> Epinephrine [cytosol]

1147. "Transport of 1-Linoleoylglycerophosphoethanolamine (Delta 9, 12)"
   H2O [cytosol] + ATP [cytosol] + "1-Linoleoylglycerophosphoethanolamine (Delta 9,12)" [cytosol] -> Hydrogen Ion [cytosol] + ADP [cytosol] + Phosphate [cytosol] + "1-Linoleoylglycerophosphoethanolamine (Delta 9,12)" [extracellular space]
   Genes: ATP11A or ATP11C

1148. "Transport of 1-Linoleoylglycerophosphoethanolamine (Delta 9, 12), Vescicular"
   "1-Linoleoylglycerophosphoethanolamine (Delta 9,12)" [extracellular space] -> "1-Linoleoylglycerophosphoethanolamine (Delta 9,12)" [cytosol]